Triacylglycerol Degradation TG(18:3(6Z,9Z,12Z)/18:1(9Z)/20:0) (SMP0013219, PW014083)

Organism: Arabidopsis thaliana
Category: Metabolite Pathway / Metabolic

Summary
In higher plants, the primary seed storage reserve is triacylglycerol rather than carbohydrates. Thus, triacylglycerol degradation is an important pathway from which plants obtain energy for growth. First, triacylglycerol lipase, an enzyme localized to the oil body (storage vacuole) membrane, catalyzes the conversion of a triglyceride into a 1,2-diglyceride. Second, the predicted enzyme diglyceride lipase (coloured orange in the image) is theorized to catalyze the conversion of a 1,2-diglyceride iinto a 2-acylglycerol. Third, a 2-acylglycerol is spontaneously converted into a 1-monoglyceride. Fourth, acylhydrolase catalyzes the conversion of a 1-monoglyceride into glycerol. Fifth, glycerol kinase catalyzes the conversion of glycerol into glycerol 3-phosphate. Sixth, glycerol-3-phosphate dehydrogenase (coloured dark green in the image), localized to the mitochondrial inner membrane, catalyzes the conversion of glycerol 3-phosphate into glycerone phosphate.

Proteins
glycerol kinase (NHO1, Q9M8L4); acylhydrolase (DSEL, O49523); glycerol 3-phosphate transporter (?, Z0Z000); glycerol-3-phosphate dehydrogenase (SDP6, Q9SS48); diglyceride lipase (?, Z0Z000); triacylglycerol lipase (SDP1, Q9LZA6)

Metabolites
Adenosine diphosphate; Adenosine triphosphate; Arachidic acid; DG(18:3(6Z,9Z,12Z)/18:1(9Z)/0:0); Gamma-Linolenic acid; Glycerol; Glycerol 3-phosphate; Glycerone phosphate; Hydrogen Ion; MG(0:0/18:1(9Z)/0:0); MG(18:1(9Z)/0:0/0:0); Oleic acid; TG(18:3(6Z,9Z,12Z)/18:1(9Z)/20:0); Water; an electron-transfer quinone; electron-transfer quinol

Steps
1. Water + TG(18:3(6Z,9Z,12Z)/18:1(9Z)/20:0) => Arachidic acid + Hydrogen Ion + DG(18:3(6Z,9Z,12Z)/18:1(9Z)/0:0); catalysed by triacylglycerol lipase (SDP1); EC 3.1.1.3
2. Water + DG(18:3(6Z,9Z,12Z)/18:1(9Z)/0:0) => Gamma-Linolenic acid + MG(0:0/18:1(9Z)/0:0) + Hydrogen Ion; catalysed by diglyceride lipase (?); EC 3.1.1.34/3.1.1.79
3. MG(0:0/18:1(9Z)/0:0) => MG(18:1(9Z)/0:0/0:0); spontaneous
4. Water + MG(18:1(9Z)/0:0/0:0) => Glycerol + Oleic acid + Hydrogen Ion; catalysed by acylhydrolase (DSEL); EC 3.1.1.23
5. Glycerol + Adenosine triphosphate <=> Adenosine diphosphate + Hydrogen Ion + Glycerol 3-phosphate; catalysed by glycerol kinase (NHO1); EC 2.7.1.30
6. Transport: Glycerol 3-phosphate [Cytosol] => Glycerol 3-phosphate [Mitochondrial Inner Membrane]; transporter: glycerol 3-phosphate transporter (?)
7. Glycerol 3-phosphate + an electron-transfer quinone => Glycerone phosphate + electron-transfer quinol; catalysed by glycerol-3-phosphate dehydrogenase (SDP6); EC 1.1.5.3

Linked pathways
diacylglycerol and triacylglycerol biosynthesis via TG(18:3(6Z,9Z,12Z)/18:1(9Z)/20:0)

References
PMID 22303259, PMID 21477884, PMID 14756771, PMID 12586344, PMID 11130712, PMID 27862469, PMID 11130713